One subsystem of Prokaryote_Universal (emmamglass/reconstructor), a genome-scale metabolic model of an organism or community that the file does not name: 28 reactions.
The model file names no subsystems; reactions are grouped by the subsystem or pathway that their identifiers have in BiGG, VMH, KEGG or MetaCyc, so a group may be only a fragment of its pathway.

- Phosphate + Acetyl-CoA <-> CoA + Acetylphosphate in the cytosol. Acetyl-Coa:Phosphate Acetyltransferase (EC 2.3.1.8), no gene assigned.
- ATP + Acetate <-> ADP + Acetylphosphate in the cytosol. ATP:acetate phosphotransferase (EC 2.7.2.1, 2.7.2.15), no gene assigned.
- Phosphate + Acetyl-CoA <-> CoA + Acetylphosphate in the cytosol. Phosphate Acetyltransferase (EC 2.3.1.8), no gene assigned.
- ATP + Acetate <-> ADP + Acetylphosphate in the cytosol. Acetate Kinase (EC 2.7.2.1, 2.7.2.15), no gene assigned.
- ATP + Acetate <-> ADP + Acetylphosphate in the cytosol. Acetate Kinase (EC 2.7.2.1, 2.7.2.15), no gene assigned.
- Phosphate + Acetyl-CoA <-> CoA + Acetylphosphate in the cytosol. Phosphotransacetylase (EC 2.3.1.8), no gene assigned.
- Phosphate + Acetyl-CoA <-> CoA + Acetylphosphate in the cytosol. Phosphotransacetylase (EC 2.3.1.8), no gene assigned.
- Phosphate + Acetyl-CoA <-> CoA + Acetylphosphate in the cytosol. Acetyl-Coa:Phosphate Acetyltransferase (EC 2.3.1.8), no gene assigned.
- ATP + Acetate <-> ADP + Acetylphosphate in the cytosol. Acetate Kinase (Ec:2.7.2.1) (EC 2.7.2.15), no gene assigned.
- H+ + L-Cysteate -> CO2 + Taurine in the cytosol. 3-Sulfo-L-Alanine Carboxy-Lyase (Taurine-Forming) (EC 4.1.1.-, 4.1.1.15, 4.1.1.29), no gene assigned.
- H2O + NAD + Hypotaurine <-> NADH + H+ + Taurine in the cytosol. hypotaurine:NAD+ oxidoreductase (EC 1.8.1.3), no gene assigned.
- 2-Oxoglutarate + Taurine <-> L-Glutamate + Sulfoacetaldehyde in the cytosol. Taurine:2-oxoglutarate aminotransferase (EC 2.6.1.55), no gene assigned.
- H2O + 2 Cytochrome c3+ + Taurine <-> NH3 + 2 H+ + 2 Cytochrome c2+ + Sulfoacetaldehyde in the cytosol. Taurine:ferricytochrome-c oxidoreductase (deaminating) (EC 1.4.2.-), no gene assigned.
- 2 Cytochrome c3+ + Isethionate <-> 2 H+ + 2 Cytochrome c2+ + Sulfoacetaldehyde in the cytosol. isethionate:ferricytochrome-c oxidoreductase (EC 1.1.2.-), no gene assigned.
- Phosphate + Sulfoacetaldehyde -> Sulfite + Acetylphosphate in the cytosol. Acetyl-Phosphate:Sulfite S-Acetyltransferase (Acyl-Phosphate Hydrolysing, 2-Oxoethyl-Forming) (EC 2.3.3.15), no gene assigned.
- Pyruvate + Taurine <-> L-Alanine + Sulfoacetaldehyde in the cytosol. taurine:pyruvate aminotransferase (EC 2.6.1.77), no gene assigned.
- H2O + NAD + Sulfoacetaldehyde <-> NADH + 2 H+ + Sulfoacetate in the cytosol. sulfoacetaldehyde:NAD+ oxidoreductase (EC 1.2.1.73), no gene assigned.
- Phosphate + Sulfoacetaldehyde -> Sulfite + Acetylphosphate in the cytosol. Acetyl-Phosphate:Sulfite S-Acetyltransferase (Acyl-Phosphate (EC 2.3.3.15), no gene assigned.
- Phosphate + Sulfoacetaldehyde -> Sulfite + Acetylphosphate in the cytosol. Acetyl-Phosphate:Sulfite S-Acetyltransferase (Acyl-Phosphate (EC 2.3.3.15), no gene assigned.
- Phosphate + Sulfoacetaldehyde -> Sulfite + Acetylphosphate in the cytosol. Acetyl-Phosphate:Sulfite S-Acetyltransferase (Acyl-Phosphate (EC 2.3.3.15), no gene assigned.
- NADPH + H+ + Sulfoacetaldehyde <-> NADP + Isethionate in the cytosol. Isethionate:Nadp+ Oxidoreductase (EC 1.1.1.313), no gene assigned.
- O2 + 2-Oxoglutarate + Taurine -> CO2 + Succinate + Sulfite + Aminoacetaldehyde in the cytosol. Taurine, 2-oxoglutarate:O2 oxidoreductase (sulfite-forming) (EC 1.14.11.17), no gene assigned.
- Taurine + (5-L-Glutamyl)-peptide <-> 5-Glutamyl-taurine + Peptide in the cytosol. (5-L-Glutamyl)-Peptide:Taurine 5-Glutamyltransferase (EC 2.3.2.2), no gene assigned.
- L-Arginine + Taurine <-> Ornithine + Taurocyamine in the cytosol. L-arginine:taurine amidinotransferase (EC 2.1.4.1), no gene assigned.
- ATP + Taurocyamine <-> ADP + H+ + N-Phosphotaurocyamine in the cytosol. ATP:taurocyamine N-phosphotransferase (EC 2.7.3.4), no gene assigned.
- NADH + H+ + L-Cysteate <-> H2O + NAD + 3-Sulfinoalanine in the cytosol. rxn01758, no gene assigned.
- H+ + 3-Sulfinoalanine -> CO2 + Hypotaurine in the cytosol. 3-Sulfino-L-alanine carboxy-lyase (EC 4.1.1.15, 4.1.1.29), no gene assigned.
- O2 + Cysteamine <-> H+ + Hypotaurine in the cytosol. Cysteamine:oxygen oxidoreductase (EC 1.13.11.19), no gene assigned.

Subsystem: Taurine and hypotaurine metabolism